One subsystem of 1121308.8.PATRIC.KEGGprot.bhi (csbl/cdifficile_diet_interactions), a genome-scale metabolic model of an organism or community that the file does not name: 6 reactions and 16 genes.
The model file names no subsystems; reactions are grouped by the subsystem or pathway that their identifiers have in BiGG, VMH, KEGG or MetaCyc, so a group may be only a fragment of its pathway.
The model names genes by KEGG entries, such as pnr:AT302_01195. These are probably homologs, not this organism's own genes.

- D-Glucose + ATP <-> ADP + H+ + D-glucose-6-phosphate in the cytosol. Hexokinase (EC 2.7.1.1, 2.7.1.2), encoded by pnr:AT302_01195 or myl:C3E77_01360 or mfla:GO485_10425 or plw:D5F53_09795 or bce:BC0441 or upv:EJN92_03410 or cdf:CD630_24590 or vil:CFK37_10350 or aqt:FN924_15425.
- TTP + Glucose-1-phosphate <-> dTDPglucose + PPi in the cytosol. Dttp:Alpha-D-Glucose-1-Phosphate Thymidylyltransferase (EC 2.7.7.24), encoded by cdc:CD196_0237.
- dTDPglucose -> H2O + dTDP-4-oxo-6-deoxy-D-glucose in the cytosol. Dtdp-Glucose 4,6-Dehydratase (EC 4.2.1.46), encoded by fus:HMPREF0409_01004 or cdc:CD196_0239.
- dTDP-4-oxo-6-deoxy-D-glucose <-> dTDP-4-oxo-L-rhamnose in the cytosol. dTDP-4-dehydro-6-deoxy-D-glucose 3,5-epimerase (EC 5.1.3.13), encoded by cdc:CD196_0238.
- NADPH + H+ + dTDP-4-oxo-L-rhamnose <-> dTDP-rhamnose + NADP in the cytosol. Dtdp-4-Dehydrorhamnose Reductase (EC 1.1.1.133), encoded by cdc:CD196_0236.
- L-Inositol + NAD <-> 2-Inosose + NADH + H+ in the cytosol. myo-Inositol:NAD+ 2-oxidoreductase (EC 1.1.1.18), encoded by str:Sterm_4008 or phy:AJ81_08215.

Genes: pnr:AT302_01195, myl:C3E77_01360, mfla:GO485_10425, plw:D5F53_09795, bce:BC0441, upv:EJN92_03410, cdf:CD630_24590, vil:CFK37_10350, aqt:FN924_15425, cdc:CD196_0237, str:Sterm_4008, phy:AJ81_08215, cdc:CD196_0238, cdc:CD196_0236, fus:HMPREF0409_01004, cdc:CD196_0239

Subsystem: Streptomycin biosynthesis